One subsystem of 36834.0 (lanl/friendlyNets), a genome-scale metabolic model of Clostridium celatum: 3 reactions and 1 gene.
The model file names no subsystems; reactions are grouped by the subsystem or pathway that their identifiers have in BiGG, VMH, KEGG or MetaCyc, so a group may be only a fragment of its pathway.

1. GTP 7,8-8,9-dihydrolase, EC 3.5.4.16
   H2O + GTP => Formate + H+ + 7,8-Dihydroneopterin 3'-triphosphate  (cytosol)
   Genes: MCE9654275.1

2. 1,4-dihydroxy-2-naphthoate octaprenyltransferase, EC 2.5.1.74
   1-4-Dihydroxy-2-naphthoate + Farnesylfarnesylgeraniol => CO2 + PPi + 2-Demethylmenaquinol 8  (cytosol)

3. 5-demethylubiquinone-8 methyltransferase, EC 2.1.1.64
   S-Adenosyl-L-methionine + 2-Octaprenyl-3-methyl-5-hydroxy-6-methoxy-1,4-benzoquinone => S-Adenosyl-homocysteine + H+ + Ubiquinol-8  (cytosol)

Subsystem: superpathway of chorismate metabolism